SRR9220324.asm1 (Gibbons-Lab/2021_microbiome_course_data): Purine metabolism
Organism: an organism or community that the file does not name
11 reactions and 8 genes.
The model file names no subsystems; reactions are grouped by the subsystem or pathway that their identifiers have in BiGG, VMH, KEGG or MetaCyc, so a group may be only a fragment of its pathway.

1. DGTP:pyruvate 2-O-phosphotransferase, cytosol (AGPOP), EC 2.7.1.40
   DGDP + H+ + Phosphoenolpyruvate → DGTP + Pyruvate  (cytosol)
   Genes: k141_240_231
   Rhea 30791, 30792; KEGG R01858; MetaNetX MNXR95613

2. ANTDR
   ATP + Reduced FMN → DATP + FMN C17H19N4O9P + H2O  (cytosol)
   Genes: k141_88_4

3. AP3S
   ADP + ATP + 4 H+ → P1,P3-Bis(5-adenosyl) triphosphate + Diphosphate  (cytosol)
   Genes: k141_245_445

4. TPHAP
   H2O + P1,P3-Bis(5-adenosyl) triphosphate → ADP + AMP + 5 H+  (cytosol)

5. Deoxyguanosine kinase (DGNSK), EC 2.7.1.113, 2.7.1.145, 2.7.1.74
   ATP + Deoxyguanosine → ADP + DGMP + H+  (cytosol)
   Genes: k141_240_81
   Rhea 19201, 19202; KEGG R01967; MetaNetX MNXR97323

6. GDPDPKE
   ATP + GTP + 6 H+ → AMP + PppGpp  (cytosol)
   Genes: k141_88_190 or k141_88_221

7. GDTPR
   H2O + PppGpp → 8 H+ + Phosphate + Guanosine 3',5'-bis(diphosphate)  (cytosol)
   Genes: k141_240_199 or k141_88_190

8. PPGPPDPE
   H2O + PppGpp → GTP + 7 H+ + Diphosphate  (cytosol)
   Genes: k141_88_221

9. Ribosylpyrimidine nucleosidase (GNNUC), EC 3.2.2.1, 3.2.2.8
   Guanosine + H2O → Guanine + D-Ribose  (cytosol)
   Genes: k141_240_59
   Rhea 30771, 30772; KEGG R01677; MetaNetX MNXR100392

10. RNTR2_2
   Reduced FMN + GTP → DGTP + FMN C17H19N4O9P + H2O  (cytosol)
   Genes: k141_88_4

11. DATP:pyruvate O2-phosphotransferase Purine metabolism EC:2.7.1.40 (r0280)
   DADP + H+ + Phosphoenolpyruvate → DATP + Pyruvate  (cytosol)
   Genes: k141_240_231
   Rhea 30727, 30728; KEGG R01138; MetaNetX MNXR97145

Genes: k141_240_231, k141_88_4, k141_245_445, k141_240_81, k141_88_190, k141_88_221, k141_240_199, k141_240_59